Glycine, serine, alanine, and threonine metabolism in Bifidobacterium longum longum ATCC 55813
Subsystem of AGORA2 Bifidobacterium longum longum ATCC 55813, a genome-scale metabolic model of Bifidobacterium longum longum ATCC 55813, version 2.01. It holds 15 reactions and 14 genes.

1. L-2-amino-3-oxobutanoate decarboxylation (spontaneous), EC 1.1.1.381
   L-2-amino-3-oxobutanoic acid + H+ → ammonioacetone + CO2  (cytosol)

2. aspartate kinase, irreversible
   L-aspartate + ATP → 4-Phospho-L-aspartate + ADP  (cytosol)
   Genes: 548480.3.1679.peg or 548480.3.1680.peg

3. aspartate-semialdehyde dehydrogenase, EC 1.2.1.11
   L-Aspartate 4-semialdehyde + NADP+ + phosphate ⇌ 4-Phospho-L-aspartate + H+ + NADPH  (cytosol)
   Genes: 548480.3.1681_2.peg

4. glycine cleavage complex, EC 2.1.2.10
   S-Aminomethyldihydrolipoylprotein + 5,6,7,8-Tetrahydrofolate → Dihydrolipolprotein + 5,10-Methylenetetrahydrofolate + Ammonium  (cytosol)
   Genes: 548480.3.peg.311

5. glycine-cleavage complex, EC 1.8.1.4
   Dihydrolipolprotein + NAD+ → H+ + Lipoylprotein + NADH  (cytosol)
   Genes: 548480.3.peg.149 or 548480.3.peg.311 or 548480.3.peg.311

6. Glycine Hydroxymethyltransferase, Reversible, EC 2.1.2.1
   L-serine + 5,6,7,8-Tetrahydrofolate ⇌ Glycine + H2O + 5,10-Methylenetetrahydrofolate  (cytosol)
   Genes: 548480.3.108.peg

7. homoserine dehydrogenase (NADH), EC 1.1.1.3
   L-homoserine + NAD+ ⇌ L-Aspartate 4-semialdehyde + H+ + NADH  (cytosol)
   Genes: 548480.3.1084.peg

8. homoserine dehydrogenase (NADPH), EC 1.1.1.3
   L-homoserine + NADP+ ⇌ L-Aspartate 4-semialdehyde + H+ + NADPH  (cytosol)
   Genes: 548480.3.1084.peg

9. homoserine kinase, EC 2.7.1.39
   ATP + L-homoserine → ADP + H+ + O-phosphonato-L-homoserine(2-)  (cytosol)
   Genes: 548480.3.1085_6.peg

10. Threonine Synthase, EC 4.2.3.1
   H2O + O-phosphonato-L-homoserine(2-) → phosphate + L-threonine  (cytosol)
   Genes: 548480.3.109.peg

11. Threonine aldolase
   L-threonine → Acetaldehyde + Glycine  (cytosol)
   Genes: 548480.3.178.peg

12. L-Threonine Deaminase, EC 4.3.1.19
   L-threonine → 2-Oxobutanoate + Ammonium  (cytosol)
   Genes: 548480.3.1581_2.peg

13. 3-Phospho-D-glycerateNAD+ 2-oxidoreductase, EC 1.1.1.95
   3-Phospho-D-glycerate + NAD+ ⇌ 3-phosphonatooxypyruvate(3-) + H+ + NADH  (cytosol)
   Genes: 548480.3.1336.peg

14. Phosphoserine Transaminase, EC 2.6.1.52
   3-phosphonatooxypyruvate(3-) + L-glutamate → 2-Oxoglutarate + O-Phospho-L-serine  (cytosol)
   Genes: 548480.3.666_2.peg

15. Phosphoserine Phosphatase (L-Serine), EC 3.1.3.3
   H2O + O-Phospho-L-serine → phosphate + L-serine  (cytosol)
   Genes: 548480.3.810_4.peg